One subsystem of CP024478 (sDiegoMart/coralme), a genome-scale metabolic model of an organism or community that the file does not name: 3 reactions and 3 genes.
The model file names no subsystems; reactions are grouped by the subsystem or pathway that their identifiers have in BiGG, VMH, KEGG or MetaCyc, so a group may be only a fragment of its pathway.

1. Glycolate dehydrogenase (NAD), EC 1.1.1.26, 1.1.1.29, 1.1.1.79
   H+ + NADH + Glyoxylate -> NAD+ + Glycolate  (cytosol)
   Genes: G_PA14_61210
   Rhea 18229, 18230; KEGG R00717; MetaNetX MNXR100331

2. Glycolate dehydrogenase (NADP), EC 1.1.1.79, 1.1.1.81
   H+ + NADPH + Glyoxylate -> NADP+ + Glycolate  (cytosol)
   Genes: G_PA14_45030
   Rhea 10992, 10993; KEGG R00465; MetaNetX MNXR100332

3. Glyoxalate carboligase, EC 4.1.1.47
   H+ + 2 Glyoxylate -> CO2 + 2-Hydroxy-3-oxopropanoate  (cytosol)
   Genes: G_PA14_45000
   Rhea 10136, 10137; KEGG R00013; MetaNetX MNXR100303

Subsystem: Glyoxylate Metabolism